Citrate cycle (TCA cycle) - Buchnera aphidicola USDA (Myzus persicae)
KEGG pathway bapu00020
Organism: Buchnera aphidicola USDA (Myzus persicae) (Prokaryotes > Bacteria > Enterobacteria > Buchnera)
Derived from the reference map by orthology, which does not show that the pathway is active here.
Class: Metabolism > Carbohydrate metabolism

The citrate cycle (TCA cycle, Krebs cycle) is an important aerobic pathway for the final steps of the oxidation of carbohydrates and fatty acids. The cycle starts with acetyl-CoA, the activated form of acetate, derived from glycolysis and pyruvate oxidation for carbohydrates and from beta oxidation of fatty acids. The two-carbon acetyl group in acetyl-CoA is transferred to the four-carbon compound of oxaloacetate to form the six-carbon compound of citrate. In a series of reactions two carbons in citrate are oxidized to CO2 and the reaction pathway supplies NADH for use in the oxidative phosphorylation and other metabolic processes. The pathway also supplies important precursor metabolites including 2-oxoglutarate. At the end of the cycle the remaining four-carbon part is transformed back to oxaloacetate. According to the genome sequence data, many organisms seem to lack genes for the full cycle, but contain genes for specific segments.

## Pyruvate oxidation, pyruvate => acetyl-CoA (module M00307, complete in this genome)
Step 1: Pyruvate + Thiamin diphosphate => 2-(alpha-Hydroxyethyl)thiamine diphosphate. Pyruvate + Thiamin diphosphate <=> 2-(alpha-Hydroxyethyl)thiamine diphosphate + CO2 (R00014, EC 1.2.4.1). Catalysed by pyruvate dehydrogenase E1 component: acee (BUMPUSDA_CDS00389).
Step 2: 2-(alpha-Hydroxyethyl)thiamine diphosphate + Enzyme N6-(lipoyl)lysine <=> [Dihydrolipoyllysine-residue acetyltransferase] S-acetyldihydrolipoyllysine + Thiamin diphosphate (R03270, EC 1.2.4.1). Catalysed by pyruvate dehydrogenase E1 component: acee.
Step 3: [Dihydrolipoyllysine-residue acetyltransferase] S-acetyldihydrolipoyllysine <=> Acetyl-CoA + Enzyme N6-(dihydrolipoyl)lysine. Acetyl-CoA + Enzyme N6-(dihydrolipoyl)lysine <=> CoA + [Dihydrolipoyllysine-residue acetyltransferase] S-acetyldihydrolipoyllysine (R02569, EC 2.3.1.12). Catalysed by pyruvate dehydrogenase E2 component (dihydrolipoyllysine-residue acetyltransferase): acef (BUMPUSDA_CDS00388).
Alternative to steps 1-3: Pyruvate => Acetyl-CoA. Pyruvate + CoA + NAD+ <=> Acetyl-CoA + CO2 + NADH + H+ (R00209, EC 1.2.1.104). Catalysed by pyruvate dehydrogenase E1 component: acee; dihydrolipoyl dehydrogenase: lpda (BUMPUSDA_CDS00387); pyruvate dehydrogenase E2 component (dihydrolipoyllysine-residue acetyltransferase): acef.
Step 4: Enzyme N6-(dihydrolipoyl)lysine <=> Enzyme N6-(lipoyl)lysine. Enzyme N6-(dihydrolipoyl)lysine + NAD+ <=> Enzyme N6-(lipoyl)lysine + NADH + H+ (R07618, EC 1.8.1.4). Catalysed by dihydrolipoyl dehydrogenase: lpda.

## Further reactions
2-Oxoglutarate + Thiamin diphosphate => 3-Carboxy-1-hydroxypropyl-ThPP. 2-Oxoglutarate + Thiamin diphosphate <=> 3-Carboxy-1-hydroxypropyl-ThPP + CO2 (R00621, EC 1.2.4.2). Catalysed by 2-oxoglutarate dehydrogenase E1 component: suca (BUMPUSDA_CDS00294).
3-Carboxy-1-hydroxypropyl-ThPP + Enzyme N6-(lipoyl)lysine <=> [Dihydrolipoyllysine-residue succinyltransferase] S-succinyldihydrolipoyllysine + Thiamin diphosphate (R03316, EC 1.2.4.2). Catalysed by 2-oxoglutarate dehydrogenase E1 component: suca.
[Dihydrolipoyllysine-residue succinyltransferase] S-succinyldihydrolipoyllysine <=> Succinyl-CoA + Enzyme N6-(dihydrolipoyl)lysine. Succinyl-CoA + Enzyme N6-(dihydrolipoyl)lysine <=> CoA + [Dihydrolipoyllysine-residue succinyltransferase] S-succinyldihydrolipoyllysine (R02570, EC 2.3.1.61). Catalysed by 2-oxoglutarate dehydrogenase E2 component (dihydrolipoamide succinyltransferase): sucb (BUMPUSDA_CDS00293).

## Modules complete in this genome
Pyruvate oxidation, pyruvate => acetyl-CoA (M00307)
